Fatty acid activation in an organism or community that the file does not name
Subsystem of SRR9220139.asm1 (Gibbons-Lab/2021_microbiome_course_data), a genome-scale metabolic model of an organism or community that the file does not name. It holds 7 reactions and 6 genes.
The model file names no subsystems; reactions are grouped by the subsystem or pathway that their identifiers have in BiGG, VMH, KEGG or MetaCyc, so a group may be only a fragment of its pathway.

1. Fatty acid  CoA ligase  hexadecanoate (FACOAL160), EC 6.2.1.3
   ATP + CoA + Hexadecanoate (n-C16:0) -> AMP + Palmitoyl-CoA (n-C16:0CoA) + Diphosphate  (cytosol)
   Genes: k141_118_112 or k141_118_6 or k141_135_3 or k141_13_17 or k141_201_22

2. Fatty acid  CoA ligase  hexadecenoate (FACOAL161)
   ATP + CoA + Hexadecenoate (n-C16:1) -> AMP + Hexadecenoyl-CoA (n-C16:1CoA) + Diphosphate  (cytosol)
   Genes: k141_118_112 or k141_118_6 or k141_135_3 or k141_13_17 or k141_201_22

3. Fatty acid  CoA ligase  octadecanoate (FACOAL180), EC 6.2.1.3
   ATP + CoA + Octadecanoate (n-C18:0) -> AMP + Diphosphate + Stearoyl-CoA (n-C18:0CoA)  (cytosol)
   Genes: k141_118_112 or k141_135_3 or k141_13_17 or k141_201_22

4. Fatty acid  CoA ligase  octadecenoate (FACOAL181)
   ATP + CoA + Octadecenoate (n-C18:1) -> AMP + Octadecenoyl-CoA (n-C18:1CoA) + Diphosphate  (cytosol)
   Genes: k141_118_112 or k141_118_6 or k141_135_3 or k141_13_17 or k141_201_22 or k141_243_9

5. Fatty-acid--CoA ligase (FACOAL1812)
   ATP + CoA + Vaccenic acid -> AMP + Diphosphate + Vaccenyl coenzyme A  (cytosol)
   Genes: k141_118_112

6. Linoleic acid:CoA ligase (AMP-forming) (FACOAL1821), EC 6.2.1.3
   ATP + CoA + Linoleic acid (all cis C18:2) n-6 -> AMP + Linoleic coenzyme A + Diphosphate  (cytosol)
   Genes: k141_118_112 or k141_135_3 or k141_13_17 or k141_201_22

7. Fatty-acid--CoA ligase (octanoate) (FACOAL80), EC 6.2.1.3
   ATP + CoA + Octanoate (n-C8:0) -> AMP + Octanoyl-CoA (n-C8:0CoA) + Diphosphate  (cytosol)
   Genes: k141_118_112 or k141_135_3 or k141_13_17 or k141_201_22